Cardiolipin Biosynthesis CL(18:4(6Z,9Z,12Z,15Z)/18:0/16:0/14:0) (SMP0660033)

Organism: Rattus norvegicus
Category: Metabolite Pathway / Metabolic
Propagated by homology from SMP0219449

Description:
Cardiolipin (CL) is an important component of the inner mitochondrial membrane where it constitutes about 20% of the total lipid composition. It is essential for the optimal function of numerous enzymes that are involved in mitochondrial energy metabolism (Wikipedia). Cardiolipin biosynthesis occurs mainly in the mitochondria, but there also exists an alternative synthesis route for CDP-diacylglycerol that takes place in the endoplasmic reticulum. This second route may supplement this pathway. All membrane-localized enzymes are coloured dark green in the image. First, dihydroxyacetone phosphate (or glycerone phosphate) from glycolysis is used by the cytosolic enzyme glycerol-3-phosphate dehydrogenase [NAD(+)] to synthesize sn-glycerol 3-phosphate. Second, the mitochondrial outer membrane enzyme glycerol-3-phosphate acyltransferase esterifies an acyl-group to the sn-1 position of sn-glycerol 3-phosphate to form 1-acyl-sn-glycerol 3-phosphate (lysophosphatidic acid or LPA). Third, the enzyme 1-acyl-sn-glycerol-3-phosphate acyltransferase converts LPA into phosphatidic acid (PA or 1,2-diacyl-sn-glycerol 3-phosphate) by esterifying an acyl-group to the sn-2 position of the glycerol backbone. PA is then transferred to the inner mitochondrial membrane to continue cardiolipin synthesis. Fourth, magnesium-dependent phosphatidate cytidylyltransferase catalyzes the conversion of PA into CDP-diacylglycerol. Fifth, CDP-diacylglycerol--glycerol-3-phosphate 3-phosphatidyltransferase synthesizes phosphatidylglycerophosphate (PGP). Sixth, phosphatidylglycerophosphatase and protein-tyrosine phosphatase dephosphorylates PGP to form phosphatidylglycerol (PG). Last, cardiolipin synthase catalyzes the synthesis of cardiolipin by transferring a phosphatidyl group from a second CDP-diacylglycerol to PG. It requires a divalent metal cation cofactor.

References:
PMID 15057822, PMID 22673903, PMID 15489334, PMID 15632090